One subsystem of SRR9206270.asm1 (Gibbons-Lab/2021_microbiome_course_data), a genome-scale metabolic model of an organism or community that the file does not name: 17 reactions and 15 genes.
The model file names no subsystems; reactions are grouped by the subsystem or pathway that their identifiers have in BiGG, VMH, KEGG or MetaCyc, so a group may be only a fragment of its pathway.

reaction | equation | compartment | EC | gene rule | PMID
AAAN | Acetaldehyde + Acetyl-CoA + H+ + NADH ⇌ S-acetoin + CoA + NAD+ | cytosol | - | k141_37_30 and k141_71_18 | -
Alcohol dehydrogenase (butanol) NADP depnedent | Butanol + NADP+ → Butanal + H+ + NADPH | cytosol | 1.1.1.-, 1.1.1.1, 1.1.1.188, 1.1.1.2, 1.1.1.21 | k141_14_89 | -
Butanol synthase | Butanal + H+ + NADH ⇌ 1-Butanol + NAD+ | cytosol | 1.1.1.- | k141_14_89 or k141_22_268 or k141_32_77 | -
Butanol synthase (NADPH) | Butanal + H+ + NADPH → 1-Butanol + NADP+ | cytosol | 1.1.1.-, 1.1.1.1, 1.1.1.188, 1.1.1.2, 1.1.1.21 | k141_14_89 | -
3-HYDROXYBUTYRATE-DEHYDROGENASE-RXN | (R)-3-Hydroxybutanoate + NAD+ ⇌ Acetoacetate + H+ + NADH | cytosol | 1.1.1.30 | k141_76_19 | -
R R  butanediol dehydrogenase | R R 2 3 Butanediol + NAD+ ⇌ R Acetoin + H+ + NADH | cytosol | 1.1.1.4 | k141_101_4 or k141_85_116 | -
Acetoin dehydrogenase | R Acetoin + NAD+ → Diacetyl + H+ + NADH | cytosol | 1.1.1.303 | k141_76_19 | -
ACTD_1 | Diacetyl + NADH + H+ → R Acetoin + NAD+ | cytosol | - | k141_14_93 | -
Acetoin dehydrogenase | R Acetoin + NADP+ → Diacetyl + H+ + NADPH | cytosol | - | k141_76_19 | -
SAOR | Diacetyl + NADH + H+ → S-acetoin + NAD+ | cytosol | - | k141_14_93 | -
Butyrate kinase | ATP + Butyrate (n-C4:0) ⇌ ADP + Butanoyl phosphate | cytosol | 2.7.2.7 | k141_53_39 | -
Phosphate butyryltransferase | Butanoyl-CoA + Phosphate ⇌ Butanoyl phosphate + CoA | cytosol | 2.3.1.19 | k141_53_38 or k141_85_187 | -
HCO3 equilibration reaction | CO2 + H2O ⇌ H+ + Bicarbonate | cytosol | 4.2.1.1 | k141_71_23 or k141_98_22 (can also be spontaneous) | -
T2ECR | Crotonoyl-CoA + H+ + NADPH → Butanoyl-CoA + NADP+ | cytosol | - | k141_19_57 | -
BNOCA | Butanoyl-CoA + H+ + NADPH → Butanal + CoA + NADP+ | cytosol | - | k141_14_89 | -
Butyryl-coA reductase (NADH) | Butanoyl-CoA + H+ + NADH → Butanal + CoA + NAD+ | cytosol | 1.2.1.10, 1.2.1.57, 1.2.1.87 | k141_14_89 | -
VACOAI_2 | 4 H+ + Vinylacetyl-CoA ⇌ Crotonyl-CoA | cytosol | - | - | -

Subsystem: Butanoate metabolism